AGORA2 Streptococcus parauberis NCFD 2020, a genome-scale metabolic model of Streptococcus parauberis NCFD 2020: subsystems with one or two reactions

Benzoate degradation
1. 4-oxalocrotonate tautomerase (2HMCOXT), EC 5.3.2.6
   2-Hydroxymuconate ⇌ 4-Oxalocrotonate  (cytosol)
   Genes: SPB_RS02460 or SPB_RS02460
2. 4-carboxymuconolactone decarboxylase (CMLDC), EC 4.1.1.44
   2-Carboxy-2,5-dihydro-5-oxofuran-2-acetate + H+ → 5-Oxo-4,5-dihydrofuran-2-acetate + CO2  (cytosol)
   Genes: SPB_RS03805 or SPB_RS03805

Zeatin biosynthesis
1. 2-Isopentenyl-diphosphate:ATP delta2-isopentenyltransferase (2IPDPIPT)
   ATP + Dimethylallyl diphosphate + H+ ⇌ Isopentenyladenosine-5-triphosphate + Diphosphate  (cytosol)
   Genes: folP or folP
2. 2-Isopentenyl-diphosphate:ADP delta2-isopentenyltransferase (IPDPIPT)
   ADP + Dimethylallyl diphosphate + H+ ⇌ Isopnetenyladenosine-5-diphosphate + Diphosphate  (cytosol)
   Genes: folP or folP

Toluene degradation
1. (3S)-3-Hydroxyacyl-CoA:NAD+ oxidoreductase (3HACOAOR)
   (Hydroxymethylphenyl)succinyl-CoA + NAD+ ⇌ Benzoylsuccinyl-CoA + H+ + NADH  (cytosol)
   Genes: SPB_RS10200 or SPB_RS10185 or SPB_RS10200
2. 4-Carboxymethyl-4-methylbut-2-en-1,4-olide methylmutase (CMMBMM)
   4-Methylmuconolactone ⇌ 3-Methylmuconolactone  (cytosol)
   Genes: purE

Carbon fixation pathways in prokaryotes
1. 3-Hydroxypropionyl-CoA hydro-lyase (3HPCOAHL)
   3-hydroxypropanoyl-CoA(4-) ⇌ H2O + acryloyl-CoA(4-)  (cytosol)
   Genes: fabM

Aminobenzoate degradation
1. 4-Nitrophenyl phosphate phosphohydrolase (4NTPPH2), EC 3.1.3.1, 3.1.3.2, 3.1.3.41
   4-nitrophenyl phosphate(2-) + H2O → H+ + phosphate + 4-Hydroxynitrobenzene, p-Nitrophenol  (cytosol)
   Genes: SPB_RS08855 or SPB_RS01430 or SPB_RS08855

Steroid metabolism
1. Acetyl-CoA:cortisol O-acetyltransferase (ACCOACORAT)
   Acetyl-CoA + cortisol ⇌ CoA + Hydrocortisone acetate  (cytosol)
   Genes: cysE
2. 3alpha,7alpha,24-trihydroxy-5beta-cholestanoyl-CoA oxidoreductase (NAD) (CE5166OR)
   25(S)-trihydroxycoprostanoyl-CoA + NAD+ ⇌ 3a,7a-Dihydroxy-5b-24-oxocholestanoyl-CoA + H+ + NADH  (cytosol)
   Genes: SPB_RS10200 or SPB_RS10185 or SPB_RS10200

Biotin metabolism
1. biotin-carboxyl-carrier-protein:carbon-dioxide ligase (ADP-forming) (BTNCLi)
   Holocarboxylase (biotin covalent bound to Lys residue of apoC) + ATP + Bicarbonate → ADP + Carboxybiotin-carboxyl-carrier protein + H+ + phosphate  (cytosol)
   Genes: (unknown gene and birA and SPB_RS05935 and accB) or purK

Atrazine degradation
1. biuret amidohydrolase (BUAMDH)
   Biuret + H2O ⇌ Allophanate + Ammonium  (cytosol)
   Genes: def or SPB_RS01685 or def or SPB_RS01685
2. Biuret amidohydrolase (BURTADH)
   Biuret + H2O + H+ ⇌ CO2 + Ammonium + Urea  (cytosol)
   Genes: def or SPB_RS01685 or def or SPB_RS01685

C5-branched dibasic acid metabolism
1. (3S)-citryl-CoA oxaloacetate-lyase (acetyl-CoA-forming) (CCOAOAAL)
   (3S)-Citryl-CoA ⇌ Acetyl-CoA + H+ + Oxaloacetate  (cytosol)
   Genes: mltG
2. methyloxaloacetate carboxy-lyase (2-oxobutanoate-forming) (MOACL)
   2-Oxobutanoate + CO2 ⇌ H+ + Methyloxaloacetate  (cytosol)
   Genes: mvaD or mvaD

Heme synthesis
1. Coproporphyrinogen Oxidase (O2 Required) (CPPPGO), EC 1.3.3.3
   Coproporphyrinogen III + 2 H+ + O2 → 2 CO2 + 2 H2O + Protoporphyrinogen IX  (cytosol)
   Genes: hemW
2. Uroporphyrinogen-Iii Synthase (UPP3S), EC 4.2.1.75
   Hydroxymethylbilane → H2O + Uroporphyrinogen III  (cytosol)
   Genes: SPB_RS06555 or SPB_RS06555

tRNA Charging
1. Glutamyl-tRNA synthetase (GLUTRS), EC 6.1.1.17
   ATP + L-glutamate + tRNA (Glu) → AMP + L-Glutamyl-tRNA(Glu) + Diphosphate  (cytosol)
   Genes: gltX

Glycosphingolipid metabolism
1. Beta-Galactosidase (HMR_0819), EC 3.2.1.23
   gibberellin A1(1-) + H2O → GA2 + D-Galactose  (cytosol)
   Genes: SPB_RS00910 or SPB_RS00910

Arachidonic acid metabolism
1. Glutathione Peroxidase (HMR_0960), EC 1.11.1.9
   5(S)-HPETE(1-) + 2 Reduced glutathione → 5(S)-HETE + Oxidized glutathione + H2O  (cytosol)
   Genes: SPB_RS02560

Bile acid synthesis
1. Propanoyl Coenzyme A C-Acyltransferase cytosolic (HMR_1710c)
   3a,7a-Dihydroxy-5b-24-oxocholestanoyl-CoA + CoA → chenodeoxycholoyl coenzyme a + Propanoyl-CoA  (cytosol)
   Genes: SPB_RS08435 or SPB_RS02850
2. Alcohol Dehydrogenase Bile Acid Biosynthesis (r0739)
   NAD+ + 5beta-cholestane-3alpha,7alpha,26-triol ⇌ H+ + NADH + 3alpha,7alpha-dihydroxy-5beta-cholestan-26-al  (cytosol)
   Genes: SPB_RS03820 or adhE or SPB_RS09190

Biosynthesis of siderophore group nonribosomal peptides
1. isochorismatase (ICHORT), EC 3.3.2.1
   H2O + Isochorismate → 2,3-Dihydro-2,3-dihydroxybenzoate + Pyruvate  (cytosol)
   Genes: SPB_RS06120 or SPB_RS07670 or SPB_RS07670

Histone phosphorylation
1. [Protein]-L-serine epimerase (LSERE)
   Protein serine ⇌ [Protein]-D-serine  (cytosol)
   Genes: racE or racE
2. ATP:protein-L-histidine N(pi)-phosphotransferase (PHPT)
   ATP + Protein histidine → ADP + H+ + Protein N-pros-phosphohistidine  (cytosol)
   Genes: SPB_RS09065 or SPB_RS09065

Limonene and pinene degradation
1. cis-2-Methyl-5-isopropylhexa-2,5-dienal dehydrogenase (MIPHDDH)
   cis-2-Methyl-5-isopropylhexa-2,5-dienal + H2O + NAD+ ⇌ cis-2-Methyl-5-isopropylhexa-2,5-dienoic acid + 2 H+ + NADH  (cytosol)
   Genes: SPB_RS02930 or SPB_RS02930
2. trans-2-Methyl-5-isopropylhexa-2,5-dienal dehydrogenase (TMIPHDH)
   H2O + NAD+ + trans-2-Methyl-5-isopropylhexa-2,5-dienal ⇌ 2 H+ + NADH + trans-2-Methyl-5-isopropylhexa-2,5-dienoic acid  (cytosol)
   Genes: SPB_RS02930 or SPB_RS02930

Primary amine metabolism
1. N-Methyl-2-oxoglutaramate methylamidohydrolase (MOGMAH)
   H2O + N-Methyl-2-oxoglutaramate ⇌ 2-Oxoglutarate + methylammonium  (cytosol)
   Genes: scrM or SPB_RS03585 or SPB_RS01825 or SPB_RS09765

Unassigned
1. Oxaloacetate Decarboxylase (OAADC), EC 1.1.1.38, 1.1.1.40, 4.1.1.-, 4.1.1.3
   H+ + Oxaloacetate → CO2 + Pyruvate  (cytosol)
   Genes: SPB_RS06470 or SPB_RS06505 or SPB_RS06500 or (mvaD or mvaD)
2. ATP:(R)-Glycerate 3-Phosphotransferase Ec:2.7.1.31 (r0339)
   ATP + D-glycerate → 3-Phospho-D-glycerate + ADP + H+  (cytosol)
   Genes: SPB_RS10570 or SPB_RS10570

Cyanoamino acid metabolism
1. (Z)-phenylacetaldehyde-oxime hydro-lyase (PACALDOHL)
   (Z)-Phenylacetaldehyde oxime ⇌ Benzyl cyanide + H2O  (cytosol)
   Genes: alr or alr

Oxidative phosphorylation
1. Inorganic Diphosphatase (PPA), EC 3.6.1.1
   H2O + Diphosphate → H+ + 2 phosphate  (cytosol)
   Genes: SPB_RS07390 or SPB_RS07390

Lipoate metabolism
1. RE1944 (RE1944C), EC 2.3.1.65
   ATP + Lipoate ⇌ lipoyl-AMP(1-) + Diphosphate  (cytosol)
   Genes: lplA or SPB_RS02870

Carbon fixation in photosynthetic organisms
1. Sedoheptulose 1,7-bisphosphate 1-phosphohydrolase (S17BPH)
   H2O + Sedoheptulose 1,7-bisphosphate → phosphate + Sedoheptulose 7-phosphate  (cytosol)
   Genes: SPB_RS04145

Selenoamino acid metabolism
1. Se-Adenosylselenohomocysteine Hydrolase (SEAHCYSHYD), EC 3.3.1.1
   H2O + Se-Adenosylselenohomocysteine → Adenosine + Selenohomocysteine  (cytosol)
   Genes: SPB_RS07670 or SPB_RS07670 or SPB_RS06120
2. selenocysteine synthase (SELCYSS), EC 2.9.1.1
   Selenophosphate + L-Seryl-tRNA(Sec) → H+ + phosphate + L-Selenocysteinyl-tRNA(Sec)  (cytosol)
   Genes: SPB_RS02280 or SPB_RS10460

Naphthalene degradation
1. Acetyl-CoA:acetoacetyl-CoA transferase, alpha subunit (EC 2.8.3.8) (SNCOAT), EC 2.8.3.-
   Naphthyl-2-methyl-succinic acid + Succinyl-CoA ⇌ Naphthyl-2-methyl-succinyl-CoA + Succinate  (cytosol)
   Genes: unknown gene and SPB_RS10210

ROS detoxification
1. Superoxide Dismutase (SPODM), EC 1.15.1.1
   2 H+ + 2 superoxide → Hydrogen peroxide + O2  (cytosol)
   Genes: sodA
2. hydrogen peroxide reductase (thioredoxin) (THIORDXi), EC 1.11.1.7
   Hydrogen peroxide + Reduced thioredoxin → 2 H2O + Oxidized thioredoxin  (cytosol)
   Genes: trxA

Taurine and hypotaurine metabolism
1. Hypotaurine:NAD+ Oxidoreductase (r0381)
   H2O + Hypotaurine + NAD+ ⇌ H+ + NADH + Taurine  (cytosol)
   Genes: gorA
2. L-arginine:taurine amidinotransferase (TAUAT)
   L-arginine + Taurine ⇌ Ornithine + Taurocyamine  (cytosol)
   Genes: fsa or SPB_RS08920

Others
1. triphosphoribosyl-dephospho-CoA synthase (TPRDPCOAS)
   ATP + Dephospho-CoA + H+ ⇌ Adenine + 2-(5-triphosphoribosyl)-3-dephospho-CoA  (cytosol)
   Genes: upp or SPB_RS05795 or upp or pyrR
2. Peptide-methionine thioredoxin-disulfide S-oxidoreductase (TRDOXOX)
   H2O + Peptide-L-methionine + Oxidized thioredoxin ⇌ Peptide-L-methionine (R)-S-oxide + Reduced thioredoxin  (cytosol)
   Genes: msrB

CoA catabolism
1. ATP:Pantothenate 4-Phosphotransferase (r0679), EC 2.7.1.33
   N-[(R)-pantothenoyl]-L-cysteinate + ATP ⇌ N-((R)-4-Phosphopantothenoyl)-L-cysteine + ADP + H+  (cytosol)
   Genes: coaA